837.83 (emmamglass/reconstructor): Porphyrin and chlorophyll metabolism
Organism: Porphyromonas gingivalis
40 reactions and 41 genes.
The model file names no subsystems; reactions are grouped by the subsystem or pathway that their identifiers have in BiGG, VMH, KEGG or MetaCyc, so a group may be only a fragment of its pathway.
Gene identifiers with a prefix, such as pet:PEIBARAKI_5567, appear to be sequence matches in KEGG and can belong to other species.

- 2 S-Adenosyl-L-methionine + CoproporphyrinogenIII ⇌ 2 CO2 + 2 L-Methionine + ProtoporphyrinogenIX + 2 5'-Deoxyadenosine in the cytosol. Coproporphyrinogen-Iii:S-Adenosyl-L-Methionine Oxidoreductase(Decarboxylating) (EC 1.3.98.3, 1.3.99.22), encoded by pet:PEIBARAKI_5567 or buy:D8S85_13420 or chy:CHY_0411.
- 3 O2 + 2 ProtoporphyrinogenIX ⇌ 2 Protoporphyrin + 6 H2O in the cytosol. Protoporphyrinogen Oxidase (Ppox) (EC 1.3.3.4), encoded by pgi:PG_2159.
- Protoporphyrin + Fe2+ ⇌ Heme + 2 H+ in the cytosol. FCLT (EC 4.99.1.1), encoded by pgi:PG_0127.
- Mg + H2O + ATP + Protoporphyrin ⇌ Mg-protoporphyrin IX + ADP + Phosphate + 3 H+ in the cytosol. Magnesium-protoporphyrin IX chelatase (EC 6.6.1.1), encoded by mka:MK0192 or hlm:DV707_02860 or naj:B1756_11035 or paut:Pdca_14000.
- Cobinamide + ATP ⇌ Triphosphate + Adenosyl cobinamide in the cytosol. ATP:cobinamide Cobeta-adenosyltransferase (EC 2.5.1.17), encoded by pgt:PGTDC60_1091 or pgi:PG_1162.
- Cob(I)yrinate diamide + ATP ⇌ Adenosyl cobyrinate diamide + Triphosphate in the cytosol. ATP:cob(I)yrinic acid-a,c-diamide Cobeta-adenosyltransferase (EC 2.5.1.17), encoded by pgt:PGTDC60_1091 or pgi:PG_1162.
- Cbl + ATP ⇌ Calomide + Triphosphate in the cytosol. Atp:Cob(I)Alamin Co-Beta-Adenosyltransferase (EC 2.5.1.17), encoded by pgt:PGTDC60_1091 or pgi:PG_1162.
- alpha-Ribazole + Adenosylcobinamide-GDP ⇌ H+ + GMP + Calomide in the cytosol. Cobs (EC 2.7.8.26), encoded by pgi:PG_0703.
- 4 H2O + 4 ATP + 4 L-Glutamine + Adenosyl cobyrinate diamide ⇌ Adenosylcobyric acid + 4 ADP + 4 Phosphate + 4 L-Glutamate + 4 H+ in the cytosol. adenosylcobyric acid synthase (glutamine-hydrolysing) (EC 6.3.5.10), encoded by pgn:PGN_1260.
- Cobyrinate + 2 H2O + 2 ATP + 2 L-Glutamine ⇌ Cob(II)yrinate diamide + 2 ADP + 2 Phosphate + 2 L-Glutamate + 2 H+ in the cytosol. Cobyrinate:L-Glutamine Amido-Ligase (Adp-Forming) (EC 6.3.5.11), encoded by pgi:PG_1163.
- Hydrogenobyrinate + 2 H2O + 2 ATP + 2 L-Glutamine ⇌ Hydrogenobyrinate diamide + 2 ADP + 2 Phosphate + 2 L-Glutamate + 2 H+ in the cytosol. rxn06887 (EC 6.3.5.9), encoded by pgi:PG_1163.
- tRNA-Glu + ATP + L-Glutamate ⇌ L-Glutamyl-tRNA-Glu + PPi + AMP + H+ in the cytosol. Glutamate--Trna Ligase (EC 6.1.1.17, 6.1.1.24), encoded by pgt:PGTDC60_0732.
- H2O + ATP + Co2+ + Hydrogenobyrinate diamide ⇌ ADP + Phosphate + 5 H+ + Cob(II)yrinate diamide in the cytosol. Hydrogenobyrinic-Acid-A,C-Diamide:Cobalt Cobalt-Ligase (Adp-Forming) (EC 6.6.1.2), encoded by pgi:PG_1553.
- 1-Aminopropan-2-ol + Adenosylcobyric acid ⇌ H2O + Adenosyl cobinamide in the cytosol. adenosylcobinamide amidohydrolase (EC 3.5.1.90), encoded by pcag:NCTC12856_00133.
- GTP + Adenosyl cobinamide ⇌ Adenosyl cobinamide phosphate + GDP + H+ in the cytosol. rxn04413 (EC 2.7.1.156), encoded by pgi:PG_0701.
- GTP + Adenosyl cobinamide phosphate ⇌ Adenosylcobinamide-GDP + PPi in the cytosol. Adenosyl cobinamide phosphate guanyltransferase (EC 2.7.7.62), encoded by pgi:PG_0701.
- Adenosyl cobinamide + ATP ⇌ Adenosyl cobinamide phosphate + ADP + H+ in the cytosol. Adenosyl cobinamide kinase (EC 2.7.1.156), encoded by pgi:PG_0701.
- ATP + (R)-1-Aminopropan-2-yl phosphate + Adenosylcobyric acid ⇌ ADP + Phosphate + H+ + Adenosyl cobinamide phosphate in the cytosol. Adenosylcobinamide-Phosphate Synthase (EC 6.3.1.10), encoded by pgi:PG_1159.
- ATP + 1-Aminopropan-2-ol + Adenosylcobyric acid ⇌ ADP + Phosphate + H+ + Adenosyl cobinamide in the cytosol. adenosylcobyric acid:(R)-1-aminopropan-2-ol ligase (ADP-forming) (EC 6.3.1.10), encoded by pgi:PG_1159.
- Precorrin 6B + 2 S-Adenosyl-L-methionine ⇌ Precorrin 8 + CO2 + 2 S-Adenosyl-homocysteine + 2 H+ in the cytosol. S-Adenosyl-L-Methionine:1-Precorrin-6Y C5,15-Methyltransferase (C-12-Decarboxylating) (EC 2.1.1.132), encoded by pgi:PG_0212.
- UroporphyrinogenIII + 2 S-Adenosyl-L-methionine ⇌ 2 S-Adenosyl-homocysteine + H+ + Precorrin 2 in the cytosol. Uroporphyrinogen Methyltransferase (EC 2.1.1.107), encoded by cfi:Celf_1266.
- Precorrin 3B + S-Adenosyl-L-methionine ⇌ Precorrin 4 + S-Adenosyl-homocysteine + 2 H+ in the cytosol. S-Adenosyl-L-methionine:precorrin-3B C17-methyltransferase (EC 2.1.1.131), encoded by mas:Mahau_1236.
- Cobalt-precorrin 3 + S-Adenosyl-L-methionine ⇌ Cobalt-precorrin 4 + S-Adenosyl-homocysteine + H+ in the cytosol. precorrin-3B C17-methyltransferase (EC 2.1.1.131), encoded by mas:Mahau_1236.
- S-Adenosyl-L-methionine + Precorrin 4 ⇌ Precorrin 5 + S-Adenosyl-homocysteine + H+ in the cytosol. S-adenosyl-L-methionine:precorrin-4 C11 methyltransferase (EC 2.1.1.133), encoded by mana:MAMMFC1_04004.
- S-Adenosyl-L-methionine + Cobalt-precorrin 4 ⇌ Cobalt-precorrin 5 + S-Adenosyl-homocysteine in the cytosol. Precorrin-4 C11-Methyltransferase (EC 2.1.1.133), encoded by mana:MAMMFC1_04004.
- Cobalt-precorrin 5B + S-Adenosyl-L-methionine ⇌ Cobalt-precorrin 6 + S-Adenosyl-homocysteine + H+ in the cytosol. S-Adenosyl-L-Methionine:Cobalt-Precorrin-5B (C1)-Methyltransferase (EC 2.1.1.195), encoded by pgi:PG_0210 or fpra:CG447_11805 or fpa:FPR_29210 or pth:PTH_0951.
- S-Adenosyl-L-methionine + Precorrin 2 ⇌ Precorrin 3A + S-Adenosyl-homocysteine + H+ in the cytosol. S-Adenosyl-L-methionine:precorrin-4 C20-methyltransferase (EC 2.1.1.130), encoded by pgi:PG_0480.
- S-Adenosyl-L-methionine + Cobalt-precorrin 2 ⇌ Cobalt-factor III + S-Adenosyl-homocysteine + H+ in the cytosol. S-adenosyl-L-methionine:cobalt-factor-II C20-methyltransferase (EC 2.1.1.151), encoded by pgi:PG_0480.
- NAD + Precorrin 2 ⇌ NADH + Sirohydrochlorin + 2 H+ in the cytosol. S-Adenosyl-L-methionine:uroporphyrin-III C-methyltransferase (EC 1.3.1.76), encoded by cfi:Celf_1266.
- Fe2+ + Sirohydrochlorin ⇌ Siroheme + 2 H+ in the cytosol. Sirohydrochlorin Ferrochelatase (EC 4.99.1.4), encoded by cfi:Celf_1266.
- Co2+ + Sirohydrochlorin ⇌ Cobalt-precorrin 2 + 2 H+ in the cytosol. Anaerobic Cobalt Chelatase (EC 4.99.1.3), encoded by pgi:PG_0669.
- Mg-Protoporphyrin IX 13-monomethyl ester + H2O + A ⇌ 13(1)-Hydroxy-Mg-protoporphyrin IX 13-monomethyl ester + AH2 in the cytosol. rxn11665, encoded by nko:Niako_4338 or gur:Gura_1369 or dgg:DGI_2950.
- 13(1)-Hydroxy-Mg-protoporphyrin IX 13-monomethyl ester + A ⇌ 13(1)-Oxo-Mg-protoporphyrin IX 13-monomethyl ester + AH2 in the cytosol. rxn11666, encoded by nko:Niako_4338 or gur:Gura_1369 or dgg:DGI_2950.
- 13(1)-Oxo-Mg-protoporphyrin IX 13-monomethyl ester + A ⇌ Divinylprotochlorophyllide + AH2 in the cytosol. rxn11667, encoded by nko:Niako_4338 or gur:Gura_1369 or dgg:DGI_2950.
- CoproporphyrinogenIII + 3 A ⇌ Coproporphyrin III + 3 AH2 in the cytosol. rxn11593, encoded by pgi:PG_2159.
- L-Threonine phosphate + H+ → (R)-1-Aminopropan-2-yl phosphate + CO2 in the cytosol. L-threonine-O-3-phosphate carboxy-lyase (EC 4.1.1.81), encoded by pgi:PG_1160 or pgi:PG_0012.
- Hydroxymethylbilane ⇌ H2O + UroporphyrinogenIII in the cytosol. Hydroxymethylbilane hydro-lyase(cyclizing) (EC 4.2.1.75), encoded by ial:IALB_0540 or pgi:PG_0202.
- O2 + 4 H+ + 4 Fe2+ ⇌ 4 fe3 + 2 H2O in the cytosol. Ferroxidase, Iron Ii:Oxygen Oxidoreductase (EC 1.16.3.1), encoded by mik:FOE78_15645.
- Nicotinate ribonucleotide + Dimethylbenzimidazole ⇌ H+ + Niacin + alpha-Ribazole 5'-phosphate in the cytosol. CobT (EC 2.4.2.21), encoded by pgi:PG_0702.
- alpha-Ribazole 5'-phosphate + H2O → alpha-Ribazole + Phosphate in the cytosol. alpha-ribazole 5-phosphate phosphatase (EC 3.1.3.73), encoded by pgi:PG_2026 or pgi:PG_0704 or cth:Cthe_3153.